Drug metabolism - other enzymes in Gardnerella pickettii 00703Bmash
Subsystem of 698958.3 (emmamglass/bacterialvaginosis_interactions), a genome-scale metabolic model of Gardnerella pickettii 00703Bmash. It holds 6 reactions and 5 genes.
The model file names no subsystems; reactions are grouped by the subsystem or pathway that their identifiers have in BiGG, VMH, KEGG or MetaCyc, so a group may be only a fragment of its pathway.
Gene identifiers with a prefix, such as gvg:HMPREF0421_20441, appear to be sequence matches in KEGG and can belong to other species.

1. 6-Methylthiopurine 5'-Monophosphate Ribonucleotide:Diphosphate Phospho-D-Ribosyltransferase, EC 2.4.2.8
   6-Methylmercaptopurine + PRPP ⇌ 6-Methylthioinosine-5'-monophosphate + PPi + H+  (cytosol)
   Genes: gvg:HMPREF0421_20441

2. 6-Thioinosine 5'-Monophosphate:Diphosphate Phospho-D-Ribosyltransferase, EC 2.4.2.8
   Mercaptopurine + PRPP ⇌ 6-Thioinosine 5'-monophosphate + PPi + H+  (cytosol)
   Genes: gvg:HMPREF0421_20441

3. 6-thioinosine 5'-monophosphate:NAD+ oxidoreductase, EC 1.1.1.205
   H2O + NAD + 6-Thioinosine 5'-monophosphate ⇌ 6-Thioxanthine 5'-monophosphate + NADH + H+  (cytosol)
   Genes: gvg:HMPREF0421_20943 or gvh:HMPREF9231_0768

4. 6-Thioxanthine 5'-Monophosphate:L-Glutamine Amido-Ligase (Amp-Forming), EC 6.3.5.2
   6-Thioxanthine 5'-monophosphate + H2O + ATP + L-Glutamine ⇌ 6-Thioguanosine monophosphate + PPi + AMP + L-Glutamate + 3 H+  (cytosol)
   Genes: gvh:HMPREF9231_0973

5. 6-Thioguanosine Monophosphate:Diphosphate Phospho-D-Ribosyltransferase, EC 2.4.2.8
   Thioguanine + PRPP ⇌ PPi + H+ + 6-Thioguanosine monophosphate  (cytosol)
   Genes: gvg:HMPREF0421_20441

6. 5-fluorouridine:phosphate alpha-D-ribosyltransferase, EC 2.4.2.3
   5-FU + Ribose 1-phosphate → 5-Fluorouridine + Phosphate  (cytosol)
   Genes: atm:ANT_25940

Genes: gvh:HMPREF9231_0973, gvg:HMPREF0421_20441, gvg:HMPREF0421_20943, gvh:HMPREF9231_0768, atm:ANT_25940